KBase model GCF_000022525.1: Transport
Organism: Neorickettsia risticii str. Illinois
16 reactions and 9 genes.
The model file names no subsystems; reactions are grouped by the subsystem or pathway that their identifiers have in BiGG, VMH, KEGG or MetaCyc, so a group may be only a fragment of its pathway.

1. Branched chain amino acid:H+ symporter (Leucine) (rxn05243_c0)
   H+ [extracellular space] + L-Leucine [extracellular space] <-> H+ [cytosol] + L-Leucine [cytosol]
   Genes: NRI_RS03520

2. cytochrome oxidase bo3 (ubiquinol-8: 2.5 protons) (rxn10113_c0)
   0.5 O2 [cytosol] + 2.5 H+ [cytosol] + Ubiquinol-8 [cytosol] -> H2O [cytosol] + 2.5 H+ [extracellular space] + Ubiquinone-8 [cytosol]
   Genes: NRI_RS00190 or (NRI_RS02595 and NRI_RS02600)

3. Branched chain amino acid:H+ symporter (Isoleucine) (rxn05244_c0)
   H+ [extracellular space] + L-Isoleucine [extracellular space] <-> H+ [cytosol] + L-Isoleucine [cytosol]
   Genes: NRI_RS03520

4. Mg2+-importing ATPase (rxn10571_c0), EC 3.6.3.2, 7.2.2.m
   H2O [cytosol] + ATP [cytosol] + Mg [extracellular space] -> ADP [cytosol] + Phosphate [cytosol] + H+ [cytosol] + Mg [cytosol]

5. Alanine-Sodium symporter (rxn05215_c0)
   L-Alanine [extracellular space] + Na+ [extracellular space] <-> L-Alanine [cytosol] + Na+ [cytosol]
   Genes: NRI_RS00630

6. cytochrome-c oxidase (H+/e- = 2) (rxn10043_c0), EC 1.9.3.1
   0.5 O2 [cytosol] + 6 H+ [cytosol] + 2 Cytochrome c2+ [cytosol] <-> H2O [cytosol] + 4 H+ [extracellular space] + 2 Cytochrome c3+ [cytosol]
   Genes: NRI_RS02585 and NRI_RS02815 and NRI_RS02580

7. O2 transport via diffusion (rxn05468_c0)
   O2 [extracellular space] <-> O2 [cytosol]

8. L-valine transport in via proton symport (rxn05669_c0)
   H+ [extracellular space] + L-Valine [extracellular space] <-> H+ [cytosol] + L-Valine [cytosol]
   Genes: NRI_RS03520

9. CO2 transporter via diffusion (rxn05467_c0)
   CO2 [extracellular space] <-> CO2 [cytosol]

10. sulfate transport in via proton symport (rxn05651_c0), EC 2.A.53.-.-
   Sulfate [extracellular space] + H+ [extracellular space] -> Sulfate [cytosol] + H+ [cytosol]

11. Copper transport via ABC system (rxn10481_c0)
   H2O [cytosol] + ATP [cytosol] + Cu2+ [extracellular space] -> ADP [cytosol] + Phosphate [cytosol] + Cu2+ [cytosol] + H+ [cytosol]

12. cobalt transport in/out via permease (no H+) (rxn10474_c0)
   Co2+ [extracellular space] -> Co2+ [cytosol]

13. chlorideion transport out via diffusion (rxn10473_c0)
   Cl- [extracellular space] -> Cl- [cytosol]

14. Ammonia transport via diffusion (rxn05466_c0)
   NH3 [extracellular space] -> NH3 [cytosol]

15. EX_pro_L_e (rxn10945_c0)
   L-Proline [cytosol] <-> L-Proline [extracellular space]
   Genes: NRI_RS03255

16. L-proline transport in via proton symport (rxn05638_c0)
   H+ [extracellular space] + L-Proline [extracellular space] <-> H+ [cytosol] + L-Proline [cytosol]
   Genes: NRI_RS03255

Genes: NRI_RS03520, NRI_RS00190, NRI_RS02595, NRI_RS02600, NRI_RS00630, NRI_RS03255, NRI_RS02585, NRI_RS02815, NRI_RS02580